Generated by homology with MetaCyc database (JunGeng/Microbiota-D3): pyruvate fermentation to butanoate
Organism: Coprococcus comes ATCC 27758
6 reactions and 7 genes.

1. butyryl-CoA dehydrogenase;butanoyl-CoA dehydrogenase (BUTYRYL-COA-DEHYDROGENASE-RXN), EC 1.3.8.1
   butanoyl-CoA + ETF-Oxidized + H+ <-> crotonyl-CoA + ETF-Reduced  (system)
   Genes: NQ556_RS04505
   Evidence: PMID 13130521, 13319294, 13130522, 7601336
   Rhea 24006; KEGG R01178

2. crotonyl-CoA hydratase;(S)-3-hydroxybutanoyl-CoA hydratase;crotonase;(S)-3-hydroxybutanoyl-CoA hydro-lyase (crotonoyl-CoA-forming);3-hydroxybutyryl-CoA dehydratase (RXN-11667), EC 4.2.1.150
   (S)-3-hydroxybutanoyl-CoA <-> crotonyl-CoA + H2O  (system)
   Genes: NQ556_RS04495
   Rhea 26561; KEGG R03026

3. pyruvate synthase;pyruvate:ferredoxin oxidoreductase;pyruvate ferredoxin oxidoreductase;pyruvate-ferredoxin oxidoreductase (PYRUFLAVREDUCT-RXN), EC 1.2.7.1
   CoA + 2 Oxidized-ferredoxins + pyruvate <-> acetyl-CoA + CO2 + H+ + 2 Reduced-ferredoxins  (system)
   Genes: nifJ
   Rhea 12768; KEGG R01196

4. acetyl-CoA C-acetyltransferase;acetoacetyl-CoA thiolase;acetyl-CoA acetyltransferase;acetoacetyl-CoA beta-ketothiolase (ACETYL-COA-ACETYLTRANSFER-RXN), EC 2.3.1.9
   2 acetyl-CoA <-> acetoacetyl-CoA + CoA  (system)
   Genes: WP_008371922.1 or NQ556_RS04475
   Rhea 21039; KEGG R00238

5. (S)-3-hydroxybutyryl-CoA dehydrogenase;hydroxybutyryl-coA dehydrogenase;(S)-3-hydroxybutanoyl-CoA dehydrogeanse (RXN-11662), EC 1.1.1.35
   NAD+ + (S)-3-hydroxybutanoyl-CoA <-> acetoacetyl-CoA + NADH + H+  (system)
   Genes: WP_044998934.1
   Rhea 30802; KEGG R01975

6. phosphotransbutyrylase (PHOSPHATE-BUTYRYLTRANSFERASE-RXN), EC 2.3.1.19
   butanoyl-CoA + phosphate <-> butanoyl phosphate + CoA  (system)
   Genes: WP_008371924.1
   Rhea 20895; KEGG R01174

Genes: WP_008371922.1, NQ556_RS04475, NQ556_RS04505, nifJ, NQ556_RS04495, WP_044998934.1, WP_008371924.1